AGORA2 Escherichia coli KTE206: Vitamin B2 metabolism
Organism: Escherichia coli KTE206
16 reactions and 23 genes.

1. 3,4-Dihydroxy-2-butanone-4-phosphate synthase, EC 4.1.99.12
   D-ribulose 5-phosphate(2-) => 3,4-dihydroxy-2-butanone 4-phosphate + Formate + proton  (cytosol)
   Genes: 1181752.3.3465_6.peg

2. riboflavin synthase, EC 2.5.1.9
   4-(1-D-Ribitylamino)-5-aminouracil + 3,4-dihydroxy-2-butanone 4-phosphate => 6,7-Dimethyl-8-(1-D-ribityl)lumazine + 2 Water + hydrogenphosphate  (cytosol)
   Genes: 1181752.3.764_8.peg

3. riboflavin synthase, EC 2.5.1.9
   2 6,7-Dimethyl-8-(1-D-ribityl)lumazine => 4-(1-D-Ribitylamino)-5-aminouracil + Riboflavin  (cytosol)
   Genes: 1181752.3.1934_10.peg

4. CTP:riboflavin 5-phosphotransferase
   CTP + Riboflavin <=> CDP + FMN + proton  (cytosol)
   Genes: WP_001298324.1

5. Acid Phosphatase (FMN), EC 3.1.3.2
   FMN + Water => hydrogenphosphate + Riboflavin  (cytosol)
   Genes: WP_000114251.1

6. Riboflavin Kinase, EC 2.7.1.26
   ATP + Riboflavin => ADP + FMN + proton  (cytosol)
   Genes: 1181752.3.232_19_17.peg

7. FMN Adenylyltransferase, EC 2.7.7.2
   ATP + FMN + proton => Flavin adenine dinucleotide oxidized + Diphosphate  (cytosol)
   Genes: 1181752.3.232_19_17.peg

8. FMN reductase, EC 1.5.1.29
   FMN + proton + Nicotinamide adenine dinucleotide - reduced => Reduced FMN + Nicotinamide adenine dinucleotide  (cytosol)
   Genes: WP_001179442.1 or A15M_RS17200 or WP_001028104.1

9. diaminohydroxyphosphoribosylaminopryrimidine deaminase (25drapp), EC 3.5.4.26
   2,5-Diamino-6-(ribosylamino)-4-(3H)-pyrimidinone 5-phosphate + Water + proton => 5-Amino-6-(5-phosphoribosylamino)uracil + Ammonium  (cytosol)
   Genes: 1181752.3.763_2_5.peg

10. 5-amino-6-(5-phosphoribosylamino)uracil reductase, EC 1.1.1.193
   5-Amino-6-(5-phosphoribosylamino)uracil + proton + Nicotinamide adenine dinucleotide phosphate - reduced => 5-Amino-6-(5-phosphoribitylamino)uracil + Nicotinamide adenine dinucleotide phosphate  (cytosol)
   Genes: 1181752.3.763_2_5.peg

11. pyrimidine phosphatase, EC 3.1.3.-
   5-Amino-6-(5-phosphoribitylamino)uracil + Water => 4-(1-D-Ribitylamino)-5-aminouracil + hydrogenphosphate  (cytosol)
   Genes: WP_001298457.1

12. Ferroxidase, EC 1.16.3.1
   4 Fe2+ + 4 proton + O2 => 4 Fe3+ + 2 Water  (cytosol)
   Genes: A15M_RS17800

13. GTP cyclohydrolase II, EC 3.5.4.25
   GTP + 3 Water => 2,5-Diamino-6-hydroxy-4-(5-phosphoribosylamino)-pyrimidine + Formate + 2 proton + Diphosphate  (cytosol)
   Genes: 1181752.3.1615.peg

14. diaminohydroxyphosphoribosylaminopyrimidine deaminase, EC 3.5.4.26
   2,5-Diamino-6-hydroxy-4-(5-phosphoribosylamino)-pyrimidine + Water + proton => 5-Amino-6-(5-phosphoribosylamino)uracil + Ammonium  (cytosol)
   Genes: (A15M_RS19500 and A15M_RS19500) or (A15M_RS07915 or WP_001541718.1)

15. GTP diphosphokinase, EC 2.7.6.5
   ATP + GTP => AMP + Guanosine 3-diphosphate 5-triphosphate + proton  (cytosol)
   Genes: A15M_RS08445 or A15M_RS03965 or WP_000226797.1

16. 5-Nucleotidase (dTMP), EC 3.1.3.35, 3.1.3.5, 3.1.3.89
   Water + NMN => hydrogenphosphate + N-Ribosylnicotinamide  (cytosol)
   Genes: (A15M_RS02390 or A15M_RS02380 or A15M_RS19175) or A15M_RS01740

Genes: WP_000114251.1, 1181752.3.763_2_5.peg, 1181752.3.3465_6.peg, A15M_RS19500, A15M_RS07915, WP_001541718.1, A15M_RS17800, 1181752.3.232_19_17.peg, WP_001179442.1, A15M_RS17200, WP_001028104.1, 1181752.3.1615.peg, A15M_RS08445, A15M_RS03965, WP_000226797.1, A15M_RS02390, A15M_RS02380, A15M_RS19175, A15M_RS01740, WP_001298457.1, WP_001298324.1, 1181752.3.764_8.peg, 1181752.3.1934_10.peg